AGORA 1.03 Lactobacillus oris F0423: Glycolysis/gluconeogenesis
Organism: Lactobacillus oris F0423
31 reactions and 44 genes.

1. 6-phospho-beta-glucosidase (6PHBG), EC 3.2.1.86
   Water + Salicin 6-phosphate → 2-(Hydroxymethyl)phenol + D-Glucose 6-phosphate  (cytosol)
   Genes: g.28499.CDS.1696 or g.28499.CDS.1106

2. alpha-D-Glucose 6-phosphate ketol-isomerase (G6PI), EC 5.1.3.15, 5.3.1.9
   D-Glucose 6-phosphate ⇌ beta-D-glucose 6-phosphate  (cytosol)
   Genes: g.28499.CDS.1887 or g.28499.CDS.1100

3. beta-D-Glucose 6-phosphate ketol-isomerase (G6PI3), EC 5.3.1.9
   beta-D-glucose 6-phosphate ⇌ D-Fructose 6-phosphate  (cytosol)
   Genes: g.28499.CDS.1887 or g.28499.CDS.1100

4. Phosphofructokinase (PFK), EC 2.7.1.11
   ATP + D-Fructose 6-phosphate → ADP + D-Fructose 1,6-bisphosphate + proton  (cytosol)
   Genes: g.28499.CDS.2018 or g.28499.CDS.620

5. Fructose-Bisphosphate Aldolase (FBA), EC 4.1.2.13
   D-Fructose 1,6-bisphosphate ⇌ Dihydroxyacetone phosphate + Glyceraldehyde 3-phosphate  (cytosol)

6. Triose-Phosphate Isomerase (TPI), EC 5.3.1.1
   Dihydroxyacetone phosphate ⇌ Glyceraldehyde 3-phosphate  (cytosol)
   Genes: 944562.4.peg.14 or 944562.4.peg.1809 or 944562.4.peg.477

7. Glyceraldehyde-3-Phosphate Dehydrogenase (GAPD), EC 1.2.1.12, 1.2.1.59
   Glyceraldehyde 3-phosphate + Nicotinamide adenine dinucleotide + hydrogenphosphate ⇌ 3-Phospho-D-glyceroyl phosphate + proton + Nicotinamide adenine dinucleotide - reduced  (cytosol)
   Genes: 944562.4.peg.1811

8. Acylphosphatase (ACYP), EC 3.6.1.7
   3-Phospho-D-glyceroyl phosphate + Water → 3-Phospho-D-glycerate + proton + hydrogenphosphate  (cytosol)
   Genes: g.28499.CDS.1692

9. Phosphoglycerate Kinase (PGK), EC 2.7.2.3
   3-Phospho-D-glycerate + ATP ⇌ 3-Phospho-D-glyceroyl phosphate + ADP  (cytosol)
   Genes: 944562.4.peg.1810

10. Diphosphoglyceromutase (DPGM), EC 5.4.2.4
   3-Phospho-D-glyceroyl phosphate ⇌ 2,3-bisphosphonato-D-glycerate(5-) + proton  (cytosol)
   Genes: g.28499.CDS.1867

11. Phosphoglycerate Mutase (PGM), EC 5.4.2.1, 5.4.2.11, 5.4.2.12
   D-Glycerate 2-phosphate ⇌ 3-Phospho-D-glycerate  (cytosol)
   Genes: 944562.4.peg.1903 or 944562.4.peg.349

12. Glucose-6-Phosphate Isomerase (PGI), EC 5.3.1.9
   D-Glucose 6-phosphate ⇌ D-Fructose 6-phosphate  (cytosol)
   Genes: 944562.4.peg.1185 or 944562.4.peg.1775

13. phosphoglucomutase (PGMT2)
   beta D-Glucose 1-phosphate ⇌ beta-D-glucose 6-phosphate  (cytosol)
   Genes: g.28499.CDS.1298 or g.28499.CDS.1298

14. Phosphoglucomutase (PGMT), EC 5.4.2.2, 5.4.2.5, 5.4.2.8
   D-Glucose 1-phosphate ⇌ D-Glucose 6-phosphate  (cytosol)
   Genes: g.28499.CDS.1298

15. Salicin 6 phosphate glucohydrolase (6PHBG2)
   Water + Salicin 6-phosphate → 2-(Hydroxymethyl)phenol + beta-D-glucose 6-phosphate  (cytosol)
   Genes: (g.28499.CDS.1696 or g.28499.CDS.1106) or (g.28499.CDS.1106 or g.28499.CDS.1696)

16. Arbutin 6-phosphate glucohydrolase (AB6PGH), EC 3.2.1.86
   Arbutin 6-phosphate + Water → D-Glucose 6-phosphate + Hydroquinone  (cytosol)
   Genes: g.28499.CDS.1696 or g.28499.CDS.1106

17. Arbutin 6-phosphate glucohydrolase (AB6PGH2)
   Arbutin 6-phosphate + Water → beta-D-glucose 6-phosphate + Hydroquinone  (cytosol)
   Genes: (g.28499.CDS.1106 or g.28499.CDS.1696) or (g.28499.CDS.1106 or g.28499.CDS.1696)

18. alcohol dehydrogenase (ethanol) (ALCD2x), EC 1.1.1.1, 1.1.1.71
   ethanol + Nicotinamide adenine dinucleotide ⇌ acetaldehyde + proton + Nicotinamide adenine dinucleotide - reduced  (cytosol)
   Genes: (g.28499.CDS.1555 or g.28499.CDS.894 or g.28499.CDS.333 or g.28499.CDS.1981 or g.28499.CDS.13 or g.28499.CDS.1745 or g.28499.CDS.1566) or (g.28499.CDS.894 or g.28499.CDS.1555 or g.28499.CDS.333 or g.28499.CDS.1981 or g.28499.CDS.13 or g.28499.CDS.1745 or g.28499.CDS.1566)

19. 6-phospho-beta-glucosidase (BGLA1)
   6-Phospho-beta-D-glucosyl-(1,4)-D-glucose + Water → D-Glucose 6-phosphate + D-glucose  (cytosol)
   Genes: (g.28499.CDS.1106 or g.28499.CDS.1696) or (g.28499.CDS.1696 or g.28499.CDS.1106)

20. aldose 1-epimerase (glucose), reversible (GALM1r)
   beta D-glucose ⇌ D-glucose  (cytosol)
   Genes: g.28499.CDS.707 or g.28499.CDS.979

21. Hexokinase (D-Glucose:ATP) (HEX1), EC 2.7.1.1, 2.7.1.2
   ATP + D-glucose → ADP + D-Glucose 6-phosphate + proton  (cytosol)
   Genes: 944562.4.peg.1433

22. Enolase (ENO), EC 4.2.1.11
   D-Glycerate 2-phosphate ⇌ Water + Phosphoenolpyruvate  (cytosol)
   Genes: 944562.4.peg.1808

23. Pyruvate Kinase (PYK), EC 2.7.1.40
   ADP + proton + Phosphoenolpyruvate → ATP + pyruvate  (cytosol)
   Genes: g.28499.CDS.581

24. L-Lactate Dehydrogenase (LDH_L), EC 1.1.1.27
   (S)-lactate + Nicotinamide adenine dinucleotide ⇌ proton + Nicotinamide adenine dinucleotide - reduced + pyruvate  (cytosol)
   Genes: (g.28499.CDS.415 or g.28499.CDS.1413 or g.28499.CDS.1020 or g.28499.CDS.1737 or g.28499.CDS.822 or g.28499.CDS.1673 or g.28499.CDS.193) or (g.28499.CDS.1673 or g.28499.CDS.193 or g.28499.CDS.822 or g.28499.CDS.1737 or g.28499.CDS.1413 or g.28499.CDS.1020 or g.28499.CDS.415)

25. pyruvate dehydrogenase (lipoamide) (PDHa), EC 1.2.4.1
   proton + lipoamide + pyruvate → S-Acetyldihydrolipoamide + carbon dioxide  (cytosol)

26. pyruvate dehydrogenase (dihydrolipoamide) reversible (PDHbr), EC 2.3.1.12, 2.3.1.168
   S-Acetyldihydrolipoamide + Coenzyme A ⇌ Acetyl-CoA + dihydrolipoamide  (cytosol)
   Genes: g.28499.CDS.866

27. pyruvate dehydrogenase (dihydrolipoamide dehydrogenase) (PDHc)
   dihydrolipoamide + Nicotinamide adenine dinucleotide → proton + lipoamide + Nicotinamide adenine dinucleotide - reduced  (cytosol)
   Genes: g.28499.CDS.532 or (g.28499.CDS.1238 or g.28499.CDS.1025)

28. fructose-1-phosphate kinase (FRUK), EC 2.7.1.56
   ATP + D-Fructose 1-phosphate → ADP + D-Fructose 1,6-bisphosphate + proton  (cytosol)
   Genes: g.28499.CDS.1670

29. ATPD-glucose 6-phosphotransferase (HEXb)
   ATP + beta D-glucose → ADP + beta-D-glucose 6-phosphate + proton  (cytosol)
   Genes: g.28499.CDS.1880

30. Phosphoenolpyruvate Carboxykinase (GTP) (PEPCK)
   GTP + Oxaloacetate → carbon dioxide + GDP + Phosphoenolpyruvate  (cytosol)
   Genes: g.28499.CDS.1850

31. Phosphofructokinase (PFK_2), EC 2.7.1.11, 2.7.1.144, 2.7.1.56
   ATP + D-Tagatose 6-phosphate → ADP + proton + D-Tagatose 1,6-biphosphate  (cytosol)
   Genes: (g.28499.CDS.620 or g.28499.CDS.2018) or g.28499.CDS.1670